A KEGG organism pathway
Organism: Aminobacter sp. MSH1 (Prokaryotes > Bacteria > Alphaproteobacteria > Aminobacter)
Derived from the reference map by orthology, which does not show that the pathway is active here.

## Reaction sequence 1
(1) IMP => Xanthosine 5'-phosphate. IMP + NAD+ + H2O <=> Xanthosine 5'-phosphate + NADH + H+ (R01130, EC 1.1.1.205). Catalysed by IMP dehydrogenase: guaB (CO731_03990).
(2) Xanthosine 5'-phosphate => GMP. ATP + Xanthosine 5'-phosphate + Ammonia <=> AMP + Diphosphate + GMP (R01230, EC 6.3.5.2). Catalysed by GMP synthase (glutamine-hydrolysing): CO731_01142, guaA_1 (CO731_04725). Alternatively: ATP + Xanthosine 5'-phosphate + L-Glutamine + H2O <=> AMP + Diphosphate + GMP + L-Glutamate (R01231, EC 6.3.5.2). Catalysed by GMP synthase (glutamine-hydrolysing): CO731_01142, guaA_1.
(3) GMP <=> GDP. ATP + GMP <=> ADP + GDP (R00332, EC 2.7.4.8). Catalysed by guanylate kinase: gmk (CO731_04203).
(4) GDP <=> GTP. ATP + GDP <=> ADP + GTP (R00330, EC 2.7.4.6). Catalysed by nucleoside-diphosphate kinase: ndk (CO731_04180).

## Reaction sequence 2
(1) UMP <=> UDP. ATP + UMP <=> ADP + UDP (R00158, EC 2.7.4.22). Catalysed by uridylate kinase: pyrH (CO731_03346).
(2) UDP <=> UTP. ATP + UDP <=> ADP + UTP (R00156, EC 2.7.4.6). Catalysed by nucleoside-diphosphate kinase: ndk.
(3) UTP => CTP. ATP + UTP + Ammonia <=> ADP + Orthophosphate + CTP (R00571, EC 6.3.4.2). Catalysed by CTP synthase: pyrG (CO731_03369). Alternatively: ATP + UTP + L-Glutamine + H2O <=> ADP + Orthophosphate + CTP + L-Glutamate (R00573, EC 6.3.4.2). Catalysed by CTP synthase: pyrG.
(4) CTP <=> CDP. ATP + CDP <=> ADP + CTP (R00570, EC 2.7.4.6). Catalysed by nucleoside-diphosphate kinase: ndk.

## Reaction sequence 3 (genes listed for only part of it)
(1) AMP => IMP. Reaction R00181. No gene is listed for this step.
(2) IMP => Inosine. IMP + H2O <=> Inosine + Orthophosphate (R01126, EC 3.1.3.5). Catalysed by 5'/3'-nucleotidase: surE (CO731_03747); 5'-nucleotidase / UDP-sugar diphosphatase: yfkN_1 (CO731_02151).
(3) From the substrate of step 1: AMP => Adenosine. AMP + H2O <=> Adenosine + Orthophosphate (R00183, EC 3.1.3.5). Catalysed by 5'/3'-nucleotidase: surE; 5'-nucleotidase / UDP-sugar diphosphatase: yfkN_1.
(4) Adenosine => Inosine. Adenosine + H2O <=> Inosine + Ammonia (R01560, EC 3.5.4.4). Catalysed by adenosine deaminase: CO731_00128; purine-nucleoside/S-methyl-5'-thioadenosine phosphorylase / adenosine deaminase: yfiH (CO731_02427).
(5) Inosine <=> Hypoxanthine. Inosine + Orthophosphate <=> Hypoxanthine + alpha-D-Ribose 1-phosphate (R01863, EC 2.4.2.1). Catalysed by purine-nucleoside phosphorylase: xapA (CO731_00134); purine-nucleoside phosphorylase: deoD (CO731_03640); purine-nucleoside/S-methyl-5'-thioadenosine phosphorylase / adenosine deaminase: yfiH.
(6) Hypoxanthine => Xanthine. Hypoxanthine + NAD+ + H2O <=> Xanthine + NADH + H+ (R01768, EC 1.17.1.4). Catalysed by xanthine dehydrogenase small subunit: pucE (CO731_02032); xanthine dehydrogenase large subunit: xdhA (CO731_02033).
(7) Xanthine => Urate. Xanthine + NAD+ + H2O <=> Urate + NADH + H+ (R02103, EC 1.17.1.4). Catalysed by xanthine dehydrogenase small subunit: pucE; xanthine dehydrogenase large subunit: xdhA.

## Reaction sequence 4
(1) IMP => N6-(1,2-Dicarboxyethyl)-AMP. GTP + IMP + L-Aspartate <=> GDP + Orthophosphate + N6-(1,2-Dicarboxyethyl)-AMP (R01135, EC 6.3.4.4). Catalysed by adenylosuccinate synthase: purA (CO731_01343).
(2) N6-(1,2-Dicarboxyethyl)-AMP => AMP. N6-(1,2-Dicarboxyethyl)-AMP <=> Fumarate + AMP (R01083, EC 4.3.2.2). Catalysed by adenylosuccinate lyase: purB (CO731_03860).
(3) AMP <=> ADP. ATP + AMP <=> 2 ADP (R00127, EC 2.7.4.3). Catalysed by adenylate kinase: adk (CO731_03556).
(4) ADP <=> ATP. ATP + NDP <=> ADP + Nucleoside triphosphate (R00331, EC 2.7.4.6). Catalysed by nucleoside-diphosphate kinase: ndk.

## Reaction sequence 5
(1) GMP => Guanosine. GMP + H2O <=> Guanosine + Orthophosphate (R01227, EC 3.1.3.5). Catalysed by 5'/3'-nucleotidase: surE; 5'-nucleotidase / UDP-sugar diphosphatase: yfkN_1.
(2) Guanosine <=> Guanine. Guanosine + Orthophosphate <=> Guanine + alpha-D-Ribose 1-phosphate (R02147, EC 2.4.2.1). Catalysed by purine-nucleoside phosphorylase: xapA; purine-nucleoside phosphorylase: deoD; purine-nucleoside/S-methyl-5'-thioadenosine phosphorylase / adenosine deaminase: yfiH.
(3) Guanine => Xanthine. Guanine + H2O <=> Xanthine + Ammonia (R01676, EC 3.5.4.3). Catalysed by guanine deaminase: guaD_2 (CO731_02041), guaD_3 (CO731_02642).
(4) Xanthine => Urate. Reaction R02103 (pucE, xdhA), as in step 7 of reaction sequence 3.

## Reaction sequence 6
(1) ADP => dADP. dADP + Thioredoxin disulfide + H2O <=> Thioredoxin + ADP (R02017, EC 1.17.4.1). Catalysed by ribonucleoside-diphosphate reductase alpha chain: nrdJ (CO731_03832).
(2) dADP <=> dATP. ATP + dADP <=> ADP + dATP (R01137, EC 2.7.4.6). Catalysed by nucleoside-diphosphate kinase: ndk.
(3) New starting compound: GDP => dGDP. dGDP + Thioredoxin disulfide + H2O <=> GDP + Thioredoxin (R02019, EC 1.17.4.1). Catalysed by ribonucleoside-diphosphate reductase alpha chain: nrdJ.
(4) dGDP <=> dGTP. ATP + dGDP <=> ADP + dGTP (R01857, EC 2.7.4.6). Catalysed by nucleoside-diphosphate kinase: ndk.
(5) New starting compound: CDP => dCDP. dCDP + Thioredoxin disulfide + H2O <=> Thioredoxin + CDP (R02024, EC 1.17.4.1). Catalysed by ribonucleoside-diphosphate reductase alpha chain: nrdJ.
(6) dCDP <=> dCTP. ATP + dCDP <=> ADP + dCTP (R02326, EC 2.7.4.6). Catalysed by nucleoside-diphosphate kinase: ndk.
(7) New starting compound: UDP <=> dUDP. dUDP + Thioredoxin disulfide + H2O <=> Thioredoxin + UDP (R02018, EC 1.17.4.1). Catalysed by ribonucleoside-diphosphate reductase alpha chain: nrdJ.
(8) dUDP <=> dUTP. ATP + dUDP <=> ADP + dUTP (R02331, EC 2.7.4.6). Catalysed by nucleoside-diphosphate kinase: ndk.

## Reaction sequence 7
(1) UDP <=> dUDP. Reaction R02018 (nrdJ), as in step 7 of reaction sequence 6.
(2) dUDP <=> dUTP. Reaction R02331 (ndk), as in step 8 of reaction sequence 6.
(3) dUTP => dUMP. dUTP + H2O <=> dUMP + Diphosphate (R02100, EC 3.6.1.23). Catalysed by dUTP diphosphatase: dut (CO731_00503).
(4) dUMP => dTMP. dUMP + 5,10-Methylenetetrahydrofolate <=> Dihydrofolate + dTMP (R02101, EC 2.1.1.45). Catalysed by thymidylate synthase: thyA (CO731_02832).
(5) dTMP => dTDP. ATP + dTMP <=> ADP + dTDP (R02094, EC 2.7.4.9). Catalysed by dTMP kinase: tmk (CO731_03512).
(6) dTDP <=> dTTP. ATP + dTDP <=> ADP + dTTP (R02093, EC 2.7.4.6). Catalysed by nucleoside-diphosphate kinase: ndk.

## Further reactions
- AMP => Adenine. AMP + H2O <=> Adenine + D-Ribose 5-phosphate (R00182, EC 3.2.2.4). Catalysed by AMP nucleosidase: amn (CO731_04385).
- Adenine <=> AMP. AMP + Diphosphate <=> Adenine + 5-Phospho-alpha-D-ribose 1-diphosphate (R00190, EC 2.4.2.7). Catalysed by adenine phosphoribosyltransferase: apt (CO731_02409).
- Adenine => Hypoxanthine. Adenine + H2O <=> Hypoxanthine + Ammonia (R01244, EC 3.5.4.2). Catalysed by adenine deaminase: adeC (CO731_03815).
- Hypoxanthine => IMP. IMP + Diphosphate <=> Hypoxanthine + 5-Phospho-alpha-D-ribose 1-diphosphate (R01132, EC 2.4.2.8). Catalysed by hypoxanthine phosphoribosyltransferase: hpt (CO731_01731).
- dGTP => Deoxyguanosine. dGTP + H2O <=> Deoxyguanosine + Triphosphate (R01856, EC 3.1.5.1). Catalysed by dGTPase: dgt (CO731_03758).
- dGMP => Deoxyguanosine. dGMP + H2O <=> Deoxyguanosine + Orthophosphate (R01968, EC 3.1.3.5, 3.1.3.89). Catalysed by 5'/3'-nucleotidase: surE; 5'-nucleotidase: CO731_04257; 5'-nucleotidase / UDP-sugar diphosphatase: yfkN_1.
- Deoxyguanosine <=> Guanine. Deoxyguanosine + Orthophosphate <=> Guanine + 2-Deoxy-D-ribose 1-phosphate (R01969, EC 2.4.2.1). Catalysed by purine-nucleoside phosphorylase: xapA; purine-nucleoside phosphorylase: deoD.
- Guanine => GMP. GMP + Diphosphate <=> Guanine + 5-Phospho-alpha-D-ribose 1-diphosphate (R01229, EC 2.4.2.22, 2.4.2.8). Catalysed by hypoxanthine phosphoribosyltransferase: hpt; xanthine phosphoribosyltransferase: gpt (CO731_03830).
- dGMP <=> dGDP. ATP + dGMP <=> ADP + dGDP (R02090, EC 2.7.4.8). Catalysed by guanylate kinase: gmk.
- Cytosine => Uracil. Cytosine + H2O <=> Uracil + Ammonia (R00974, EC 3.5.4.1). Catalysed by cytosine/creatinine deaminase: codA_1 (CO731_01967), codA_2 (CO731_05182), codA_3 (CO731_05409), codA_4 (CO731_05517).
- Uracil => UMP. UMP + Diphosphate <=> Uracil + 5-Phospho-alpha-D-ribose 1-diphosphate (R00966, EC 2.4.2.9). Catalysed by uracil phosphoribosyltransferase: upp (CO731_00129).
- UMP => Uridine. UMP + H2O <=> Uridine + Orthophosphate (R00963, EC 3.1.3.5). Catalysed by 5'/3'-nucleotidase: surE; 5'-nucleotidase / UDP-sugar diphosphatase: yfkN_1.
- CMP => Cytidine. CMP + H2O <=> Cytidine + Orthophosphate (R00511, EC 3.1.3.5). Catalysed by 5'/3'-nucleotidase: surE; 5'-nucleotidase / UDP-sugar diphosphatase: yfkN_1.
- CMP <=> CDP. ATP + CMP <=> ADP + CDP (R00512, EC 2.7.4.25). Catalysed by CMP/dCMP kinase: cmk (CO731_00771).
- Cytidine => Uridine. Cytidine + H2O <=> Uridine + Ammonia (R01878, EC 3.5.4.5). Catalysed by cytidine deaminase: cdd (CO731_00135).
- dUMP => dUDP. ATP + dUMP <=> ADP + dUDP (R02098, EC 2.7.4.9). Catalysed by dTMP kinase: tmk.
- dUMP => Deoxyuridine. dUMP + H2O <=> Deoxyuridine + Orthophosphate (R02102, EC 3.1.3.5, 3.1.3.89). Catalysed by 5'/3'-nucleotidase: surE; 5'-nucleotidase: CO731_04257; 5'-nucleotidase / UDP-sugar diphosphatase: yfkN_1.
- Deoxyuridine => dUMP. ATP + Deoxyuridine <=> ADP + dUMP (R02099, EC 2.7.1.21). Catalysed by thymidine kinase: tdk (CO731_02369).
- dCMP => Deoxycytidine. dCMP + H2O <=> Deoxycytidine + Orthophosphate (R01664, EC 3.1.3.5, 3.1.3.89). Catalysed by 5'/3'-nucleotidase: surE; 5'-nucleotidase: CO731_04257; 5'-nucleotidase / UDP-sugar diphosphatase: yfkN_1.
- dCMP <=> dCDP. ATP + dCMP <=> ADP + dCDP (R01665, EC 2.7.4.25). Catalysed by CMP/dCMP kinase: cmk.
- Deoxycytidine => Deoxyuridine. Deoxycytidine + H2O <=> Deoxyuridine + Ammonia (R02485, EC 3.5.4.5). Catalysed by cytidine deaminase: cdd.
- dCTP => dUTP. dCTP + H2O <=> dUTP + Ammonia (R02325, EC 3.5.4.13). Catalysed by dCTP deaminase: CO731_05035.
- dTMP => Thymidine. dTMP + H2O <=> Thymidine + Orthophosphate (R01569, EC 3.1.3.5, 3.1.3.89). Catalysed by 5'/3'-nucleotidase: surE; 5'-nucleotidase: CO731_04257; 5'-nucleotidase / UDP-sugar diphosphatase: yfkN_1.
- Thymidine => dTMP. ATP + Thymidine <=> ADP + dTMP (R01567, EC 2.7.1.21). Catalysed by thymidine kinase: tdk.
- Thymidine <=> Thymine. Thymidine + Orthophosphate <=> Thymine + 2-Deoxy-D-ribose 1-phosphate (R01570, EC 2.4.2.4). Catalysed by thymidine phosphorylase: deoA (CO731_00133).
- dTTP => dTMP. dTTP + H2O <=> dTMP + Diphosphate (R11323, EC 3.6.1.9, 3.6.1.-). Catalysed by nucleoside triphosphate diphosphatase: mazG (CO731_03398); nucleoside triphosphate pyrophosphatase: maf (CO731_00928), yhdE (CO731_04919).
- Adenosine <=> Adenine. Adenosine + Orthophosphate <=> Adenine + alpha-D-Ribose 1-phosphate (R01561, EC 2.4.2.1). Catalysed by purine-nucleoside phosphorylase: xapA; purine-nucleoside phosphorylase: deoD; purine-nucleoside/S-methyl-5'-thioadenosine phosphorylase / adenosine deaminase: yfiH.
- Xanthine => Xanthosine 5'-phosphate. Xanthosine 5'-phosphate + Diphosphate <=> Xanthine + 5-Phospho-alpha-D-ribose 1-diphosphate (R02142, EC 2.4.2.22, 2.4.2.8). Catalysed by hypoxanthine phosphoribosyltransferase: hpt; xanthine phosphoribosyltransferase: gpt.
- Xanthosine 5'-phosphate => Xanthosine. Xanthosine 5'-phosphate + H2O <=> Xanthosine + Orthophosphate (R02719, EC 3.1.3.5). Catalysed by 5'/3'-nucleotidase: surE; 5'-nucleotidase / UDP-sugar diphosphatase: yfkN_1.
- Xanthosine <=> Xanthine. Xanthosine + Orthophosphate <=> Xanthine + alpha-D-Ribose 1-phosphate (R02297, EC 2.4.2.1). Catalysed by purine-nucleoside phosphorylase: xapA; purine-nucleoside phosphorylase: deoD.
- ATP => AMP. ATP + H2O <=> AMP + Diphosphate (R00087, EC 3.6.1.9). Catalysed by nucleoside triphosphate diphosphatase: mazG.
- GTP => GMP. GTP + H2O <=> GMP + Diphosphate (R00426, EC 3.6.1.9). Catalysed by nucleoside triphosphate diphosphatase: mazG.
- UTP => UMP. UTP + H2O <=> UMP + Diphosphate (R00662, EC 3.6.1.9, 3.6.1.-). Catalysed by nucleoside triphosphate diphosphatase: mazG; nucleoside triphosphate pyrophosphatase: maf, yhdE.
- CTP => CMP. CTP + H2O <=> CMP + Diphosphate (R00515, EC 3.6.1.9, 3.6.1.-). Catalysed by nucleoside triphosphate diphosphatase: mazG; nucleoside triphosphate pyrophosphatase: maf, yhdE.
- XTP => Xanthosine 5'-phosphate. XTP + H2O <=> Xanthosine 5'-phosphate + Diphosphate (R02720, EC 3.6.1.66). Catalysed by XTP/dITP diphosphohydrolase: CO731_00099.
- dIDP <=> dITP. ATP + dIDP <=> ADP + dITP (R03530, EC 2.7.4.6). Catalysed by nucleoside-diphosphate kinase: ndk.
- dITP => 2'-Deoxyinosine 5'-phosphate. dITP + H2O <=> 2'-Deoxyinosine 5'-phosphate + Diphosphate (R03531, EC 3.6.1.66). Catalysed by XTP/dITP diphosphohydrolase: CO731_00099.
- 2'-Deoxyinosine 5'-phosphate => Deoxyinosine. 2'-Deoxyinosine 5'-phosphate + H2O <=> Deoxyinosine + Orthophosphate (R12958, EC 3.1.3.5, 3.1.3.89). Catalysed by 5'/3'-nucleotidase: surE; 5'-nucleotidase: CO731_04257; 5'-nucleotidase / UDP-sugar diphosphatase: yfkN_1.
- Deoxyinosine <=> Hypoxanthine. Deoxyinosine + Orthophosphate <=> Hypoxanthine + 2-Deoxy-D-ribose 1-phosphate (R02748, EC 2.4.2.1). Catalysed by purine-nucleoside phosphorylase: xapA; purine-nucleoside phosphorylase: deoD.
- IDP <=> ITP. ATP + IDP <=> ADP + ITP (R00722, EC 2.7.4.6). Catalysed by nucleoside-diphosphate kinase: ndk.
- dAMP <=> dADP. ATP + dAMP <=> ADP + dADP (R01547, EC 2.7.4.3). Catalysed by adenylate kinase: adk.
- dAMP => Deoxyadenosine. dAMP + H2O <=> Deoxyadenosine + Orthophosphate (R02088, EC 3.1.3.5, 3.1.3.89). Catalysed by 5'/3'-nucleotidase: surE; 5'-nucleotidase: CO731_04257; 5'-nucleotidase / UDP-sugar diphosphatase: yfkN_1.
- Deoxyadenosine => Deoxyinosine. Deoxyadenosine + H2O <=> Deoxyinosine + Ammonia (R02556, EC 3.5.4.4). Catalysed by adenosine deaminase: CO731_00128.
- Deoxyadenosine <=> Adenine. Deoxyadenosine + Orthophosphate <=> Adenine + 2-Deoxy-D-ribose 1-phosphate (R02557, EC 2.4.2.1). Catalysed by purine-nucleoside phosphorylase: xapA; purine-nucleoside phosphorylase: deoD.

The pathway described above: Nucleotide metabolism - Aminobacter sp. MSH1
KEGG pathway amih01232
Class: Pathway map

## Modules complete in this genome
- Adenine ribonucleotide biosynthesis, IMP => ADP,ATP (M00049)
- Guanine ribonucleotide biosynthesis, IMP => GDP,GTP (M00050)
- Pyrimidine ribonucleotide biosynthesis, UMP => UDP/UTP,CDP/CTP (M00052)
- Guanine ribonucleotide degradation, GMP => Urate (M00959)
- Adenine ribonucleotide degradation, AMP => Urate (M00958)
